131 (SBRG/bigg_models): Nitrogen Metabolism
Organism: an organism or community that the file does not name
13 reactions and 16 genes.

1. 4-(2-Aminoethyl)-1,2-benzenediol:oxygen oxidoreductase(deaminating)(flavin-containing) (42A12BOOXpp), EC 1.4.3.21, 1.4.3.4, 1.4.9.2
   O2 + H2O + Dopamine => Ammonium + Hydrogen peroxide + 3,4-Dihydroxyphenylacetaldehyde  (periplasm)
   Genes: EcE24377A_1571

2. Allantoinase (ALLTN), EC 3.5.2.5
   Allantoin + H2O => H+ + Allantoate  (cytosol)
   Genes: EcE24377A_0548

3. Cyanate aminohydrolase (CYNTAH), EC 4.2.1.104
   3 H+ + Cyanate + Bicarbonate => Ammonium + 2 CO2  (cytosol)
   Genes: EcE24377A_0365

4. NADH:flavorubredoxin oxidoreductase (NHFRBO), EC 1.7.1.14
   Nicotinamide adenine dinucleotide - reduced + 2 Nitric oxide + H+ => Nitrous oxide + H2O + Nicotinamide adenine dinucleotide  (cytosol)
   Genes: EcE24377A_2994 and EcE24377A_2995

5. Nitrate reductase (Ubiquinol-8) (NO3R1bpp)
   Nitrate [periplasm] + Ubiquinol-8 [cytosol] => H2O [periplasm] + Nitrite [periplasm] + Ubiquinone-8 [cytosol]
   Genes: (EcE24377A_2502 and EcE24377A_2505) and EcE24377A_2501 and EcE24377A_2504 and EcE24377A_2503

6. Nitrite Reductase (Ubiquinole-8, periplasm) (NTRIR3pp)
   3 Ubiquinol-8 [cytosol] + 2 H+ [periplasm] + Nitrite [periplasm] => Ammonium [periplasm] + 2 H2O [periplasm] + 3 Ubiquinone-8 [cytosol]
   Genes: EcE24377A_4626 and EcE24377A_4627 and EcE24377A_4628 and EcE24377A_4629

7. Nitrite Reductase (Menaquinole-8, periplasm) (NTRIR4pp)
   3 Menaquinol 8 [cytosol] + 2 H+ [periplasm] + Nitrite [periplasm] => Ammonium [periplasm] + 2 H2O [periplasm] + 3 Menaquinone 8 [cytosol]
   Genes: EcE24377A_4626 and EcE24377A_4627 and EcE24377A_4628 and EcE24377A_4629

8. Nitrate reductase (Menaquinol-8) (periplasm) (NO3R2bpp), EC 1.7.99.4
   Menaquinol 8 [cytosol] + Nitrate [periplasm] => Menaquinone 8 [cytosol] + H2O [periplasm] + Nitrite [periplasm]
   Genes: (EcE24377A_2502 and EcE24377A_2505) and EcE24377A_2501

9. Nitric oxide dioxygenase (NODOx), EC 1.14.12.17
   Nicotinamide adenine dinucleotide - reduced + 2 O2 + 2 Nitric oxide => 2 Nitrate + H+ + Nicotinamide adenine dinucleotide  (cytosol)
   Genes: EcE24377A_2837

10. Nitric oxide dioxygenase (NODOy), EC 1.14.12.17
   2 Nitric oxide + 2 O2 + Nicotinamide adenine dinucleotide phosphate - reduced => 2 Nitrate + H+ + Nicotinamide adenine dinucleotide phosphate  (cytosol)
   Genes: EcE24377A_2837

11. Phenethylamine oxidase (PEAMNOpp), EC 1.4.3.21, 1.4.3.22, 1.4.3.4
   O2 + Phenethylamine + H2O => Ammonium + Hydrogen peroxide + Phenylacetaldehyde  (periplasm)
   Genes: EcE24377A_1571

12. Tyramine:oxygen oxidoreductase(deaminating)(flavin-containing) (periplasm) (TYROXDApp), EC 1.4.3.21, 1.4.3.22, 1.4.3.4
   H2O + O2 + Tyramine => Ammonium + 4-Hydroxyphenylacetaldehyde + Hydrogen peroxide  (periplasm)
   Genes: EcE24377A_1571

13. Ureidoglycolate hydrolase (UGLYCH), EC 3.5.1.116, 3.5.3.19
   2 H+ + H2O + (-)-Ureidoglycolate => 2 Ammonium + CO2 + Glyoxylate  (cytosol)
   Genes: EcE24377A_0542

Genes: EcE24377A_1571, EcE24377A_0548, EcE24377A_0365, EcE24377A_2994, EcE24377A_2995, EcE24377A_2502, EcE24377A_2505, EcE24377A_2501, EcE24377A_2504, EcE24377A_2503, EcE24377A_2837, EcE24377A_4626, EcE24377A_4627, EcE24377A_4628, EcE24377A_4629, EcE24377A_0542